SRR9274951.asm1 (Gibbons-Lab/2021_microbiome_course_data): Aromatic Compound degradation
Organism: an organism or community that the file does not name
4 reactions and 2 genes.
The model file names no subsystems; reactions are grouped by the subsystem or pathway that their identifiers have in BiGG, VMH, KEGG or MetaCyc, so a group may be only a fragment of its pathway.

reaction | equation | compartment | EC | gene rule | PMID
2-[hydroxy(phenyl)methyl]-succinyl-CoA dehydrogenase | (Hydroxymethylphenyl)succinyl-CoA + NAD+ <-> H+ + NADH + O-Succinylbenzoyl-CoA | cytosol | - | k141_19_165 and k141_24_34 | -
Benzoylsuccinyl-CoA thiolase | CoA + 4 H+ + O-Succinylbenzoyl-CoA <-> Benzoyl-CoA + Succinyl-CoA | cytosol | - | - | -
Succinyl:benzoate CoA transferase | Benzoate + 4 H+ + Succinyl-CoA <-> Benzoyl-CoA + Succinate | cytosol | - | - | -
Benzaldehyde dehydrogenase | Benzaldehyde + H2O + NAD+ <-> Benzoate + 2 H+ + NADH | cytosol | 1.2.1.28, 1.2.1.29 | - | -

Genes: k141_19_165, k141_24_34